A KEGG organism pathway
Organism: Vreelandella venusta MA-ZP17-13 (Prokaryotes > Bacteria > other Gammaproteobacteria > Vreelandella) (part 3 of 9)
Projected from a reference pathway through KEGG orthologs, so not all of it need apply to this organism.

Reaction sequence 20:
Step 5: UDP-N-acetyl-alpha-D-glucosamine <=> UDP-N-acetyl-3-(1-carboxyvinyl)-D-glucosamine. Phosphoenolpyruvate + UDP-N-acetyl-alpha-D-glucosamine <=> UDP-N-acetyl-3-(1-carboxyvinyl)-D-glucosamine + Orthophosphate (R00660, EC 2.5.1.7). Catalysed by UDP-N-acetylglucosamine 1-carboxyvinyltransferase: murA (EI420_12095).
Step 6: UDP-N-acetyl-3-(1-carboxyvinyl)-D-glucosamine <=> UDP-N-acetylmuramate. UDP-N-acetylmuramate + NAD+ <=> UDP-N-acetyl-3-(1-carboxyvinyl)-D-glucosamine + NADH + H+ (R03191, EC 1.3.1.98). Catalysed by UDP-N-acetylmuramate dehydrogenase: EI420_11840. Alternatively: UDP-N-acetylmuramate + NADP+ <=> UDP-N-acetyl-3-(1-carboxyvinyl)-D-glucosamine + NADPH + H+ (R03192, EC 1.3.1.98). Catalysed by UDP-N-acetylmuramate dehydrogenase: EI420_11840.

Reaction sequence 21:
Step 1: Chorismate <=> Anthranilate. Chorismate + Ammonia <=> Anthranilate + Pyruvate + H2O (R00985, EC 4.1.3.27). Catalysed by anthranilate synthase component I: EI420_11530; anthranilate synthase component II: EI420_06425, EI420_11535. Alternatively: Chorismate + L-Glutamine <=> Anthranilate + Pyruvate + L-Glutamate (R00986, EC 4.1.3.27). Catalysed by anthranilate synthase component I: EI420_11530; anthranilate synthase component II: EI420_06425, EI420_11535.
Step 2: Anthranilate <=> N-(5-Phospho-D-ribosyl)anthranilate. N-(5-Phospho-D-ribosyl)anthranilate + Diphosphate <=> Anthranilate + 5-Phospho-alpha-D-ribose 1-diphosphate (R01073, EC 2.4.2.18). Catalysed by anthranilate phosphoribosyltransferase: trpD (EI420_06430).
Step 3: N-(5-Phospho-D-ribosyl)anthranilate <=> 1-(2-Carboxyphenylamino)-1-deoxy-D-ribulose 5-phosphate (R03509, EC 5.3.1.24). Catalysed by phosphoribosylanthranilate isomerase: EI420_08390.
Step 4: 1-(2-Carboxyphenylamino)-1-deoxy-D-ribulose 5-phosphate <=> Indoleglycerol phosphate. 1-(2-Carboxyphenylamino)-1-deoxy-D-ribulose 5-phosphate <=> Indoleglycerol phosphate + CO2 + H2O (R03508, EC 4.1.1.48). Catalysed by indole-3-glycerol phosphate synthase: trpC (EI420_06435).
Step 5: Indoleglycerol phosphate <=> L-Tryptophan. L-Serine + Indoleglycerol phosphate <=> L-Tryptophan + D-Glyceraldehyde 3-phosphate + H2O (R02722, EC 4.2.1.20). Catalysed by tryptophan synthase alpha chain: EI420_08400, EI420_14585; tryptophan synthase beta chain: trpB (EI420_08395), trpB (EI420_14590).

Reaction sequence 22:
Step 1: L-Glutamate <=> N-Acetyl-L-glutamate. Acetyl-CoA + L-Glutamate <=> CoA + N-Acetyl-L-glutamate (R00259, EC 2.3.1.1). Catalysed by glutamate N-acetyltransferase / amino-acid N-acetyltransferase: argJ (EI420_11905); amino-acid N-acetyltransferase: EI420_03720.
Step 2: N-Acetyl-L-glutamate <=> N-Acetyl-L-glutamate 5-phosphate. ATP + N-Acetyl-L-glutamate <=> ADP + N-Acetyl-L-glutamate 5-phosphate (R02649, EC 2.7.2.8). Catalysed by acetylglutamate kinase: argB (EI420_02430).
Step 3: N-Acetyl-L-glutamate 5-phosphate <=> N-Acetyl-L-glutamate 5-semialdehyde. N-Acetyl-L-glutamate 5-semialdehyde + Orthophosphate + NADP+ <=> N-Acetyl-L-glutamate 5-phosphate + NADPH + H+ (R03443, EC 1.2.1.38). Catalysed by N-acetyl-gamma-glutamyl-phosphate reductase: EI420_20280.
Step 4: N-Acetyl-L-glutamate 5-semialdehyde <=> N-Acetylornithine. N-Acetylornithine + 2-Oxoglutarate <=> N-Acetyl-L-glutamate 5-semialdehyde + L-Glutamate (R02283, EC 2.6.1.11). Catalysed by acetylornithine/N-succinyldiaminopimelate aminotransferase: EI420_14945.
Step 5: N-Acetylornithine <=> L-Ornithine. N-Acetylornithine + H2O <=> Acetate + L-Ornithine (R00669, EC 3.5.1.16). Catalysed by acetylornithine deacetylase: argE (EI420_01240), EI420_01275, argE (EI420_19605). Alternatively: N-Acetylornithine + L-Glutamate <=> L-Ornithine + N-Acetyl-L-glutamate (R02282, EC 2.3.1.35). Catalysed by glutamate N-acetyltransferase / amino-acid N-acetyltransferase: argJ.

Reaction sequence 23:
Step 1: Uracil <=> 5,6-Dihydrouracil. 5,6-Dihydrouracil + NAD+ <=> Uracil + NADH + H+ (R00977, EC 1.3.1.1). Catalysed by dihydropyrimidine dehydrogenase (NAD+) subunit PreT: EI420_17605; dihydropyrimidine dehydrogenase (NAD+) subunit PreA: preA (EI420_17610).
Step 2: 5,6-Dihydrouracil <=> 3-Ureidopropionate. 5,6-Dihydrouracil + H2O <=> 3-Ureidopropionate (R02269, EC 3.5.2.2). Catalysed by dihydropyrimidinase: hydA (EI420_17600).
Step 3: 3-Ureidopropionate <=> beta-Alanine. 3-Ureidopropionate + H2O <=> beta-Alanine + CO2 + Ammonia (R00905, EC 3.5.1.6). Catalysed by beta-ureidopropionase: EI420_17595; beta-ureidopropionase / N-carbamoyl-L-amino-acid hydrolase: EI420_17720.
Step 4: New starting compound: Thymine <=> (R)-5,6-Dihydrothymine. (R)-5,6-Dihydrothymine + NAD+ <=> Thymine + NADH + H+ (R11026, EC 1.3.1.1). Catalysed by dihydropyrimidine dehydrogenase (NAD+) subunit PreT: EI420_17605; dihydropyrimidine dehydrogenase (NAD+) subunit PreA: preA.
Step 5: (R)-5,6-Dihydrothymine <=> (R)-3-Ureidoisobutyrate. (R)-5,6-Dihydrothymine + H2O <=> (R)-3-Ureidoisobutyrate (R03055, EC 3.5.2.2). Catalysed by dihydropyrimidinase: hydA.
Step 6: (R)-3-Ureidoisobutyrate <=> (R)-3-Amino-2-methylpropanoate. (R)-3-Ureidoisobutyrate + H2O <=> (R)-3-Amino-2-methylpropanoate + CO2 + Ammonia (R04666, EC 3.5.1.6). Catalysed by beta-ureidopropionase: EI420_17595; beta-ureidopropionase / N-carbamoyl-L-amino-acid hydrolase: EI420_17720.

Reaction sequence 24:
Step 1: Acetyl-CoA + Oxaloacetate <=> Citrate. Reaction R00351 (gltA, EI420_06535), as in step 1 of reaction sequence 3.
Step 2: Citrate <=> cis-Aconitate. Reaction R01325 (acnA, acnB), as in step 2 of reaction sequence 3.
Step 3: cis-Aconitate <=> Isocitrate. Reaction R01900 (acnA, acnB), as in step 2 of reaction sequence 3.
Step 4: Isocitrate <=> Glyoxylate. Isocitrate <=> Succinate + Glyoxylate (R00479, EC 4.1.3.1). Catalysed by isocitrate/methylisocitrate lyase: EI420_05715.
Step 5: Acetyl-CoA + Glyoxylate <=> (S)-Malate. (S)-Malate + CoA <=> Acetyl-CoA + H2O + Glyoxylate (R00472, EC 2.3.3.9). Catalysed by malate synthase: EI420_19555.
Step 6: (S)-Malate <=> Oxaloacetate. Reaction R00342 (EI420_13650), as in step 10 of reaction sequence 3.

Reaction sequence 25:
Step 1: L-Aspartate <=> 4-Phospho-L-aspartate. Reaction R00480 (EI420_03550), as in step 1 of reaction sequence 9.
Step 2: 4-Phospho-L-aspartate <=> L-Aspartate 4-semialdehyde. Reaction R02291 (asd), as in step 2 of reaction sequence 9.
Step 3: L-Aspartate 4-semialdehyde <=> L-Homoserine. L-Homoserine + NAD+ <=> L-Aspartate 4-semialdehyde + NADH + H+ (R01773, EC 1.1.1.3). Catalysed by homoserine dehydrogenase: EI420_02280. Alternatively: L-Homoserine + NADP+ <=> L-Aspartate 4-semialdehyde + NADPH + H+ (R01775, EC 1.1.1.3). Catalysed by homoserine dehydrogenase: EI420_02280.
Step 4: L-Homoserine <=> O-Phospho-L-homoserine. ATP + L-Homoserine <=> ADP + O-Phospho-L-homoserine (R01771, EC 2.7.1.39). Catalysed by homoserine kinase type II: EI420_16890.
Step 5: O-Phospho-L-homoserine <=> L-Threonine. O-Phospho-L-homoserine + H2O <=> L-Threonine + Orthophosphate (R01466, EC 4.2.3.1). Catalysed by threonine synthase: EI420_02285.

Reaction sequence 26:
Step 1: Nicotinate <=> 6-Hydroxynicotinate. Nicotinate + H2O + 2 Ferricytochrome <=> 6-Hydroxynicotinate + 2 Ferrocytochrome + 2 H+ (R09473, EC 1.17.2.1). Catalysed by nicotinate dehydrogenase subunit A: EI420_01985; nicotinate dehydrogenase subunit B: EI420_01955, EI420_01990.
Step 2: 6-Hydroxynicotinate <=> 2,5-Dihydroxypyridine. 6-Hydroxynicotinate + NADH + Oxygen + H+ <=> 2,5-Dihydroxypyridine + NAD+ + CO2 + H2O (R08764, EC 1.14.13.114). Catalysed by 6-hydroxynicotinate 3-monooxygenase: EI420_01980.
Step 3: 2,5-Dihydroxypyridine <=> N-Formylmaleamic acid. 2,5-Dihydroxypyridine + Oxygen <=> N-Formylmaleamic acid (R09125, EC 1.13.11.9). Catalysed by 2,5-dihydroxypyridine 5,6-dioxygenase: EI420_02005.
Step 4: N-Formylmaleamic acid <=> Maleamate. N-Formylmaleamic acid + H2O <=> Maleamate + Formate (R09126, EC 3.5.1.106). Catalysed by N-formylmaleamate deformylase: EI420_01975.
Step 5: Maleamate <=> Maleic acid. Maleic acid + Ammonia <=> Maleamate + H2O (R03540, EC 3.5.1.107). Catalysed by maleamate amidohydrolase: EI420_01965.
Step 6: Maleic acid <=> Fumarate (R01087, EC 5.2.1.1). Catalysed by maleate isomerase: EI420_01970.

Reaction sequence 27:
Step 1: UDP <=> dUDP. Reaction R02018 (EI420_00660, nrdE, nrdF), as in step 7 of reaction sequence 14.
Step 2: dUDP <=> dUTP. Reaction R02331 (EI420_03040), as in step 8 of reaction sequence 14.
Step 3: dUTP <=> dUMP. dUTP + H2O <=> dUMP + Diphosphate (R02100, EC 3.6.1.23). Catalysed by dUTP diphosphatase: EI420_02440.
Step 4: dUMP <=> dTMP. dUMP + 5,10-Methylenetetrahydrofolate <=> Dihydrofolate + dTMP (R02101, EC 2.1.1.45). Catalysed by thymidylate synthase: EI420_13610.
Step 5: dTMP <=> dTDP. ATP + dTMP <=> ADP + dTDP (R02094, EC 2.7.4.9). Catalysed by dTMP kinase: EI420_11765.
Step 6: dTDP <=> dTTP. ATP + dTDP <=> ADP + dTTP (R02093, EC 2.7.4.6). Catalysed by nucleoside-diphosphate kinase: EI420_03040.

Reaction sequence 28 (genes listed for only part of it):
Step 1: AMP <=> IMP. Reaction R00181. No gene is listed for this step.
Step 2: IMP <=> Inosine. IMP + H2O <=> Inosine + Orthophosphate (R01126, EC 3.1.3.5, 3.1.3.-). Catalysed by 5'/3'-nucleotidase: surE (EI420_15645); GMP/IMP 5'-nucleotidase: EI420_13705.
Step 3: From the substrate of step 1: AMP <=> Adenosine. AMP + H2O <=> Adenosine + Orthophosphate (R00183, EC 3.1.3.5). Catalysed by 5'/3'-nucleotidase: surE.
Step 4: Adenosine <=> Inosine. Adenosine + H2O <=> Inosine + Ammonia (R01560, EC 3.5.4.4). Catalysed by purine-nucleoside/S-methyl-5'-thioadenosine phosphorylase / adenosine deaminase: pgeF (EI420_17095).
Step 5: Inosine <=> Hypoxanthine. Inosine + Orthophosphate <=> Hypoxanthine + alpha-D-Ribose 1-phosphate (R01863, EC 2.4.2.1). Catalysed by purine-nucleoside phosphorylase: deoD (EI420_04535); purine-nucleoside/S-methyl-5'-thioadenosine phosphorylase / adenosine deaminase: pgeF.
Step 6: Hypoxanthine <=> Xanthine. Hypoxanthine + NAD+ + H2O <=> Xanthine + NADH + H+ (R01768, EC 1.17.1.4). Catalysed by xanthine dehydrogenase small subunit: xdhA (EI420_01580), xdhA (EI420_08815); xanthine dehydrogenase large subunit: xdhB (EI420_01575), xdhB (EI420_08810).
Step 7: Xanthine <=> Urate. Xanthine + NAD+ + H2O <=> Urate + NADH + H+ (R02103, EC 1.17.1.4). Catalysed by xanthine dehydrogenase small subunit: xdhA; xanthine dehydrogenase large subunit: xdhB.

Reaction sequence 29:
Step 1: IMP <=> Xanthosine 5'-phosphate. IMP + NAD+ + H2O <=> Xanthosine 5'-phosphate + NADH + H+ (R01130, EC 1.1.1.205). Catalysed by IMP dehydrogenase: guaB (EI420_03755).
Step 2: Xanthosine 5'-phosphate <=> GMP. ATP + Xanthosine 5'-phosphate + Ammonia <=> AMP + Diphosphate + GMP (R01230, EC 6.3.5.2). Catalysed by GMP synthase (glutamine-hydrolysing): EI420_03760, EI420_04465. Alternatively: ATP + Xanthosine 5'-phosphate + L-Glutamine + H2O <=> AMP + Diphosphate + GMP + L-Glutamate (R01231, EC 6.3.5.2). Catalysed by GMP synthase (glutamine-hydrolysing): EI420_03760, EI420_04465.
Step 3: GMP <=> GDP. ATP + GMP <=> ADP + GDP (R00332, EC 2.7.4.8). Catalysed by guanylate kinase: EI420_20045.
Step 4: GDP <=> GTP. ATP + GDP <=> ADP + GTP (R00330, EC 2.7.4.6). Catalysed by nucleoside-diphosphate kinase: EI420_03040.

Reaction sequence 30:
Step 1: UMP <=> UDP. ATP + UMP <=> ADP + UDP (R00158, EC 2.7.4.22). Catalysed by uridylate kinase: EI420_02540.
Step 2: UDP <=> UTP. ATP + UDP <=> ADP + UTP (R00156, EC 2.7.4.6). Catalysed by nucleoside-diphosphate kinase: EI420_03040.
Step 3: UTP <=> CTP. ATP + UTP + Ammonia <=> ADP + Orthophosphate + CTP (R00571, EC 6.3.4.2). Catalysed by CTP synthase: EI420_03475. Alternatively: ATP + UTP + L-Glutamine + H2O <=> ADP + Orthophosphate + CTP + L-Glutamate (R00573, EC 6.3.4.2). Catalysed by CTP synthase: EI420_03475.
Step 4: CTP <=> CDP. ATP + CDP <=> ADP + CTP (R00570, EC 2.7.4.6). Catalysed by nucleoside-diphosphate kinase: EI420_03040.

Reaction sequence 31:
Step 1: L-Aspartate <=> 4-Phospho-L-aspartate. Reaction R00480 (EI420_03550), as in step 1 of reaction sequence 9.
Step 2: 4-Phospho-L-aspartate <=> L-Aspartate 4-semialdehyde. Reaction R02291 (asd), as in step 2 of reaction sequence 9.
Step 3: L-Aspartate 4-semialdehyde <=> L-2,4-Diaminobutanoate. L-Glutamate + L-Aspartate 4-semialdehyde <=> 2-Oxoglutarate + L-2,4-Diaminobutanoate (R06977, EC 2.6.1.76). Catalysed by diaminobutyrate-2-oxoglutarate transaminase: ectB (EI420_09675); L-2,4-diaminobutyrate transaminase: EI420_15805.
Step 4: L-2,4-Diaminobutanoate <=> N(gamma)-Acetyldiaminobutyrate. L-2,4-Diaminobutanoate + Acetyl-CoA <=> N(gamma)-Acetyldiaminobutyrate + CoA (R06978, EC 2.3.1.178). Catalysed by L-2,4-diaminobutyric acid acetyltransferase: ectA (EI420_09680).
Step 5: N(gamma)-Acetyldiaminobutyrate <=> Ectoine. N(gamma)-Acetyldiaminobutyrate <=> H2O + Ectoine (R06979, EC 4.2.1.108). Catalysed by L-ectoine synthase: EI420_09670.

Reaction sequence 32:
Step 1: Sedoheptulose 7-phosphate <=> D-glycero-beta-D-manno-Heptose 7-phosphate (R05645, EC 5.3.1.28). Catalysed by D-sedoheptulose 7-phosphate isomerase: EI420_12020.
Step 2: D-glycero-beta-D-manno-Heptose 7-phosphate <=> D-glycero-beta-D-manno-Heptose 1,7-bisphosphate. ATP + D-glycero-beta-D-manno-Heptose 7-phosphate <=> ADP + D-glycero-beta-D-manno-Heptose 1,7-bisphosphate (R05646, EC 2.7.1.167). Catalysed by D-beta-D-heptose 7-phosphate kinase / D-beta-D-heptose 1-phosphate adenosyltransferase: hldE (EI420_00080).
Step 3: D-glycero-beta-D-manno-Heptose 1,7-bisphosphate <=> D-glycero-beta-D-manno-Heptose 1-phosphate. D-glycero-beta-D-manno-Heptose 1,7-bisphosphate + H2O <=> D-glycero-beta-D-manno-Heptose 1-phosphate + Orthophosphate (R05647, EC 3.1.3.82). Catalysed by D-glycero-D-manno-heptose 1,7-bisphosphate phosphatase: EI420_00025.
Step 4: D-glycero-beta-D-manno-Heptose 1-phosphate <=> ADP-D-glycero-beta-D-manno-heptose. ATP + D-glycero-beta-D-manno-Heptose 1-phosphate <=> Diphosphate + ADP-D-glycero-beta-D-manno-heptose (R05644, EC 2.7.7.70). Catalysed by D-beta-D-heptose 7-phosphate kinase / D-beta-D-heptose 1-phosphate adenosyltransferase: hldE.
Step 5: ADP-D-glycero-beta-D-manno-heptose <=> ADP-L-glycero-beta-D-manno-heptose (R05176, EC 5.1.3.20). Catalysed by ADP-L-glycero-D-manno-heptose 6-epimerase: EI420_00040.

Reaction sequence 33:
Step 1: L-Aspartate <=> Iminoaspartate. L-Aspartate + Oxygen <=> Iminoaspartate + Hydrogen peroxide (R00481, EC 1.4.3.16). Catalysed by L-aspartate oxidase: nadB (EI420_06585).
Step 2: Iminoaspartate <=> Quinolinate. Quinolinate + 2 H2O + Orthophosphate <=> Iminoaspartate + Glycerone phosphate (R04292, EC 2.5.1.72). Catalysed by quinolinate synthase: nadA (EI420_16495).
Step 3: Quinolinate <=> Nicotinate D-ribonucleotide. Nicotinate D-ribonucleotide + Diphosphate + CO2 <=> Quinolinate + 5-Phospho-alpha-D-ribose 1-diphosphate (R03348, EC 2.4.2.19). Catalysed by nicotinate-nucleotide pyrophosphorylase (carboxylating): EI420_16370.
Step 4: Nicotinate D-ribonucleotide <=> Deamino-NAD+. ATP + Nicotinate D-ribonucleotide <=> Diphosphate + Deamino-NAD+ (R03005, EC 2.7.7.1, 2.7.7.18). Catalysed by nicotinate-nucleotide adenylyltransferase: EI420_08005; bifunctional NMN adenylyltransferase/nudix hydrolase: EI420_09815.
Step 5: Deamino-NAD+ <=> NAD+. ATP + Deamino-NAD+ + L-Glutamine + H2O <=> AMP + Diphosphate + NAD+ + L-Glutamate (R00257, EC 6.3.5.1). Catalysed by NAD+ synthase (glutamine-hydrolysing): EI420_17110.

Reaction sequence 34:
Step 1: L-Valine <=> 3-Methyl-2-oxobutanoic acid. Reaction R01214 (EI420_02745, EI420_03255), as in step 5 of reaction sequence 4.
Step 2: 3-Methyl-2-oxobutanoic acid <=> 2-Dehydropantoate. 5,10-Methylenetetrahydrofolate + 3-Methyl-2-oxobutanoic acid + H2O <=> Tetrahydrofolate + 2-Dehydropantoate (R01226, EC 2.1.2.11). Catalysed by 3-methyl-2-oxobutanoate hydroxymethyltransferase: panB (EI420_01705).
Step 3: 2-Dehydropantoate <=> (R)-Pantoate. (R)-Pantoate + NADP+ <=> 2-Dehydropantoate + NADPH + H+ (R02472, EC 1.1.1.169). Catalysed by 2-dehydropantoate 2-reductase: EI420_11425.
Step 4: New starting compound: L-Aspartate <=> beta-Alanine. L-Aspartate <=> beta-Alanine + CO2 (R00489, EC 4.1.1.11). Catalysed by aspartate 1-decarboxylase: EI420_01695.
Step 5: (R)-Pantoate + beta-Alanine <=> Pantothenate. ATP + (R)-Pantoate + beta-Alanine <=> AMP + Diphosphate + Pantothenate (R02473, EC 6.3.2.1). Catalysed by pantoate--beta-alanine ligase: EI420_01700.

Reaction sequence 35:
Step 1: D-Fructose 6-phosphate + D-Glyceraldehyde 3-phosphate <=> D-Erythrose 4-phosphate + D-Xylulose 5-phosphate (R01067, EC 2.2.1.1). Catalysed by transketolase: tkt (EI420_00260), EI420_12950, EI420_12955.
Step 2: D-Erythrose 4-phosphate + D-Fructose 6-phosphate <=> Sedoheptulose 7-phosphate + D-Glyceraldehyde 3-phosphate. Sedoheptulose 7-phosphate + D-Glyceraldehyde 3-phosphate <=> D-Erythrose 4-phosphate + D-Fructose 6-phosphate (R08575, EC 2.2.1.2). Catalysed by transaldolase: tal (EI420_06715).
Step 3: Sedoheptulose 7-phosphate + D-Glyceraldehyde 3-phosphate <=> D-Ribose 5-phosphate + D-Xylulose 5-phosphate (R01641, EC 2.2.1.1). Catalysed by transketolase: tkt, EI420_12950, EI420_12955.
Step 4: D-Xylulose 5-phosphate <=> D-Ribulose 5-phosphate. D-Ribulose 5-phosphate <=> D-Xylulose 5-phosphate (R01529, EC 5.1.3.1). Catalysed by ribulose-phosphate 3-epimerase: EI420_06405.
Step 5: D-Ribulose 5-phosphate <=> D-Ribose 5-phosphate. D-Ribose 5-phosphate <=> D-Ribulose 5-phosphate (R01056, EC 5.3.1.6). Catalysed by ribose 5-phosphate isomerase A: rpiA (EI420_00090).

Reaction sequence 36:
Step 1: Pantothenate <=> D-4'-Phosphopantothenate. ATP + Pantothenate <=> ADP + D-4'-Phosphopantothenate (R03018, EC 2.7.1.33). Catalysed by type III pantothenate kinase: EI420_00820.
Step 2: D-4'-Phosphopantothenate <=> (R)-4'-Phosphopantothenoyl-L-cysteine. CTP + D-4'-Phosphopantothenate + L-Cysteine <=> CMP + Diphosphate + (R)-4'-Phosphopantothenoyl-L-cysteine (R04231, EC 6.3.2.5). Catalysed by phosphopantothenoylcysteine decarboxylase / phosphopantothenate---cysteine ligase: coaBC (EI420_02445).
Step 3: (R)-4'-Phosphopantothenoyl-L-cysteine <=> Pantetheine 4'-phosphate. (R)-4'-Phosphopantothenoyl-L-cysteine <=> Pantetheine 4'-phosphate + CO2 (R03269, EC 4.1.1.36). Catalysed by phosphopantothenoylcysteine decarboxylase / phosphopantothenate---cysteine ligase: coaBC.
Step 4: Pantetheine 4'-phosphate <=> Dephospho-CoA. ATP + Pantetheine 4'-phosphate <=> Diphosphate + Dephospho-CoA (R03035, EC 2.7.7.3). Catalysed by pantetheine-phosphate adenylyltransferase: EI420_16760.
Step 5: Dephospho-CoA <=> CoA. ATP + Dephospho-CoA <=> ADP + CoA (R00130, EC 2.7.1.24). Catalysed by dephospho-CoA kinase: EI420_10075.

Reaction sequence 37:
Step 1: Pimeloyl-[acyl-carrier protein] <=> 8-Amino-7-oxononanoate. Pimeloyl-[acyl-carrier protein] + L-Alanine <=> 8-Amino-7-oxononanoate + Acyl-carrier protein + CO2 (R10124, EC 2.3.1.47). Catalysed by 8-amino-7-oxononanoate synthase: bioF (EI420_02905).
Step 2: New starting compound: Pimeloyl-CoA <=> 8-Amino-7-oxononanoate. Pimeloyl-CoA + L-Alanine <=> 8-Amino-7-oxononanoate + CoA + CO2 (R03210, EC 2.3.1.47). Catalysed by 8-amino-7-oxononanoate synthase: bioF.
Step 3: 8-Amino-7-oxononanoate <=> 7,8-Diaminononanoate. S-Adenosyl-L-methionine + 8-Amino-7-oxononanoate <=> S-Adenosyl-4-methylthio-2-oxobutanoate + 7,8-Diaminononanoate (R03231, EC 2.6.1.62). Catalysed by adenosylmethionine---8-amino-7-oxononanoate aminotransferase: bioA (EI420_02885).
Step 4: 7,8-Diaminononanoate <=> Dethiobiotin. ATP + 7,8-Diaminononanoate + CO2 <=> ADP + Orthophosphate + Dethiobiotin (R03182, EC 6.3.3.3). Catalysed by dethiobiotin synthetase: bioD (EI420_02890).
Step 5: Dethiobiotin <=> Biotin. Dethiobiotin + Sulfur donor + 2 S-Adenosyl-L-methionine + 2 e- + 2 H+ <=> Biotin + 2 L-Methionine + 2 5'-Deoxyadenosine (R01078, EC 2.8.1.6). Catalysed by biotin synthase: bioB (EI420_02910).

Reaction sequence 38:
Step 1: GTP <=> (8S)-3',8-Cyclo-7,8-dihydroguanosine 5'-triphosphate. GTP + S-Adenosyl-L-methionine + Reduced acceptor <=> (8S)-3',8-Cyclo-7,8-dihydroguanosine 5'-triphosphate + 5'-Deoxyadenosine + L-Methionine + Acceptor (R09394, EC 4.1.99.22). Catalysed by GTP 3',8-cyclase: moaA (EI420_10815), moaA (EI420_17570).
Step 2: (8S)-3',8-Cyclo-7,8-dihydroguanosine 5'-triphosphate <=> Precursor Z. (8S)-3',8-Cyclo-7,8-dihydroguanosine 5'-triphosphate + H2O <=> Precursor Z + Diphosphate (R11372, EC 4.6.1.17). Catalysed by cyclic pyranopterin monophosphate synthase: moaC (EI420_08600).
Step 3: Precursor Z <=> Molybdopterin. Precursor Z + 2 Thiocarboxy-[sulfur-carrier protein] <=> Molybdopterin + 2 Sulfur-carrier protein (R09395, EC 2.8.1.12). Catalysed by molybdopterin synthase catalytic subunit: moaE (EI420_08605).
Step 4: Molybdopterin <=> Adenylated molybdopterin. ATP + Molybdopterin <=> Diphosphate + Adenylated molybdopterin (R09726, EC 2.7.7.75). Catalysed by molybdopterin adenylyltransferase: moaB (EI420_10830), moaB (EI420_17505).
Step 5: Adenylated molybdopterin <=> Molybdoenzyme molybdenum cofactor. Adenylated molybdopterin + Molybdate <=> Molybdoenzyme molybdenum cofactor + AMP + H2O (R09735, EC 2.10.1.1). Catalysed by molybdopterin molybdotransferase: EI420_10825, EI420_17500, EI420_17565.

Reaction sequence 39:
Step 1: IMP <=> N6-(1,2-Dicarboxyethyl)-AMP. GTP + IMP + L-Aspartate <=> GDP + Orthophosphate + N6-(1,2-Dicarboxyethyl)-AMP (R01135, EC 6.3.4.4). Catalysed by adenylosuccinate synthase: EI420_12300.
Step 2: N6-(1,2-Dicarboxyethyl)-AMP <=> AMP. N6-(1,2-Dicarboxyethyl)-AMP <=> Fumarate + AMP (R01083, EC 4.3.2.2). Catalysed by adenylosuccinate lyase: EI420_05730.
Step 3: AMP <=> ADP. ATP + AMP <=> 2 ADP (R00127, EC 2.7.4.3). Catalysed by adenylate kinase: EI420_16350.
Step 4: ADP <=> ATP. ATP + NDP <=> ADP + Nucleoside triphosphate (R00331, EC 2.7.4.6). Catalysed by nucleoside-diphosphate kinase: EI420_03040.

Reaction sequence 40:
Step 1: D-Ribulose 5-phosphate <=> D-Arabinose 5-phosphate. D-Arabinose 5-phosphate <=> D-Ribulose 5-phosphate (R01530, EC 5.3.1.13). Catalysed by arabinose-5-phosphate isomerase: EI420_12130.
Step 2: D-Arabinose 5-phosphate <=> 3-Deoxy-D-manno-octulosonate 8-phosphate. 3-Deoxy-D-manno-octulosonate 8-phosphate + Orthophosphate <=> Phosphoenolpyruvate + D-Arabinose 5-phosphate + H2O (R03254, EC 2.5.1.55). Catalysed by 2-dehydro-3-deoxyphosphooctonate aldolase (KDO 8-P synthase): EI420_03480.
Step 3: 3-Deoxy-D-manno-octulosonate 8-phosphate <=> 3-Deoxy-D-manno-octulosonate. 3-Deoxy-D-manno-octulosonate 8-phosphate + H2O <=> 3-Deoxy-D-manno-octulosonate + Orthophosphate (R03350, EC 3.1.3.45). Catalysed by 3-deoxy-D-manno-octulosonate 8-phosphate phosphatase (KDO 8-P phosphatase): EI420_12135.
Step 4: 3-Deoxy-D-manno-octulosonate <=> CMP-3-deoxy-D-manno-octulosonate. CTP + 3-Deoxy-D-manno-octulosonate <=> Diphosphate + CMP-3-deoxy-D-manno-octulosonate (R03351, EC 2.7.7.38). Catalysed by 3-deoxy-manno-octulosonate cytidylyltransferase (CMP-KDO synthetase): EI420_11850.

Reaction sequence 41 (genes listed for only part of it):
Step 1: L-Histidine <=> Urocanate. L-Histidine <=> Urocanate + Ammonia (R01168, EC 4.3.1.3). Catalysed by histidine ammonia-lyase: hutH (EI420_12705).
Step 2: Urocanate <=> 4-Imidazolone-5-propanoate. 4-Imidazolone-5-propanoate <=> Urocanate + H2O (R02914, EC 4.2.1.49). Catalysed by urocanate hydratase: hutU (EI420_12700).
Step 3: 4-Imidazolone-5-propanoate <=> N-Formimino-L-glutamate. 4-Imidazolone-5-propanoate + H2O <=> N-Formimino-L-glutamate (R02288, EC 3.5.2.7). Catalysed by imidazolonepropionase: EI420_12690.
Step 4: N-Formimino-L-glutamate <=> N-Formyl-L-glutamate. Reaction R02286. No gene is listed for this step.
Step 5: N-Formyl-L-glutamate <=> L-Glutamate. Reaction R00525. No gene is listed for this step.
- Alternative to steps 4-5: N-Formimino-L-glutamate <=> L-Glutamate. N-Formimino-L-glutamate + H2O <=> L-Glutamate + Formamide (R02285, EC 3.5.3.8). Catalysed by formiminoglutamase: EI420_12695, EI420_18350.

Reaction sequence 42:
Step 1: beta-D-Glucose 6-phosphate <=> D-Glucono-1,5-lactone 6-phosphate. beta-D-Glucose 6-phosphate + NADP+ <=> D-Glucono-1,5-lactone 6-phosphate + NADPH + H+ (R02736, EC 1.1.1.363, 1.1.1.49). Catalysed by glucose-6-phosphate 1-dehydrogenase: zwf (EI420_07380).
Step 2: D-Glucono-1,5-lactone 6-phosphate <=> 6-Phospho-D-gluconate. D-Glucono-1,5-lactone 6-phosphate + H2O <=> 6-Phospho-D-gluconate (R02035, EC 3.1.1.31). Catalysed by 6-phosphogluconolactonase: pgl (EI420_07385).
Step 3: 6-Phospho-D-gluconate <=> 2-Dehydro-3-deoxy-6-phospho-D-gluconate. 6-Phospho-D-gluconate <=> 2-Dehydro-3-deoxy-6-phospho-D-gluconate + H2O (R02036, EC 4.2.1.12). Catalysed by phosphogluconate dehydratase: EI420_07420.
Step 4: 2-Dehydro-3-deoxy-6-phospho-D-gluconate <=> D-Glyceraldehyde 3-phosphate + Pyruvate (R05605, EC 4.1.2.14). Catalysed by 2-dehydro-3-deoxyphosphogluconate aldolase / (4S)-4-hydroxy-2-oxoglutarate aldolase: EI420_07390.

Reaction sequence 43:
Step 1: Sulfate <=> Adenylyl sulfate. ATP + Sulfate <=> Diphosphate + Adenylyl sulfate (R00529, EC 2.7.7.4). Catalysed by bifunctional enzyme CysN/CysC: cysN (EI420_13425); sulfate adenylyltransferase subunit 1: cysN (EI420_12510); sulfate adenylyltransferase subunit 2: cysD (EI420_12515), cysD (EI420_13430).
Step 2: Adenylyl sulfate <=> 3'-Phosphoadenylyl sulfate. ATP + Adenylyl sulfate <=> ADP + 3'-Phosphoadenylyl sulfate (R00509, EC 2.7.1.25). Catalysed by bifunctional enzyme CysN/CysC: cysN.
Step 3: 3'-Phosphoadenylyl sulfate <=> Sulfite. Thioredoxin + 3'-Phosphoadenylyl sulfate <=> Thioredoxin disulfide + Sulfite + Adenosine 3',5'-bisphosphate (R02021, EC 1.8.4.8). Catalysed by phosphoadenosine phosphosulfate reductase: EI420_06515.
Step 4: Sulfite <=> Hydrogen sulfide. Hydrogen sulfide + 3 NADP+ + 3 H2O <=> Sulfite + 3 NADPH + 3 H+ (R00858, EC 1.8.1.2). Catalysed by sulfite reductase (NADPH) flavoprotein alpha-component: EI420_12845; sulfite reductase (NADPH) hemoprotein beta-component: EI420_09600.

Reaction sequence 44:
Step 1: Glycine + Lipoylprotein <=> [Protein]-S8-aminomethyldihydrolipoyllysine + CO2 (R03425, EC 1.4.4.2). Catalysed by glycine cleavage system P protein (glycine dehydrogenase): gcvP (EI420_10000).
Step 2: [Protein]-S8-aminomethyldihydrolipoyllysine + Tetrahydrofolate <=> Dihydrolipoylprotein + 5,10-Methylenetetrahydrofolate + Ammonia (R04125, EC 2.1.2.10). Catalysed by glycine cleavage system T protein (aminomethyltransferase): gcvT (EI420_09985).
Step 3: Dihydrolipoylprotein <=> Lipoylprotein. Dihydrolipoylprotein + NAD+ <=> Lipoylprotein + NADH + H+ (R03815, EC 1.8.1.4). Catalysed by dihydrolipoyl dehydrogenase: lpdA.
Step 4: From the substrate of step 2: Glycine + Tetrahydrofolate <=> Ammonia + 5,10-Methylenetetrahydrofolate. Glycine + Tetrahydrofolate + NAD+ <=> 5,10-Methylenetetrahydrofolate + Ammonia + CO2 + NADH + H+ (R01221, EC 1.4.1.27). Catalysed by glycine cleavage system P protein (glycine dehydrogenase): gcvP; dihydrolipoyl dehydrogenase: lpdA; glycine cleavage system T protein (aminomethyltransferase): gcvT; glycine cleavage system H protein: gcvH (EI420_09995).

Reaction sequence 45:
Step 1: Catechol <=> cis,cis-Muconate. Catechol + Oxygen <=> cis,cis-Muconate (R00817, EC 1.13.11.1). Catalysed by catechol 1,2-dioxygenase: catA (EI420_19815).
Step 2: cis,cis-Muconate <=> (S)-5-Oxo-2,5-dihydrofuran-2-acetate (R06989, EC 5.5.1.1). Catalysed by muconate cycloisomerase: EI420_19825.
Step 3: (S)-5-Oxo-2,5-dihydrofuran-2-acetate <=> 2-Oxo-2,3-dihydrofuran-5-acetate (R06990, EC 5.3.3.4). Catalysed by muconolactone D-isomerase: catC (EI420_18825), catC (EI420_19820).
Step 4: 2-Oxo-2,3-dihydrofuran-5-acetate <=> 3-Oxoadipate. 2-Oxo-2,3-dihydrofuran-5-acetate + H2O <=> 3-Oxoadipate (R02991, EC 3.1.1.24). Catalysed by 3-oxoadipate enol-lactonase: EI420_18830.

Reaction sequence 46:
Step 1: 3-Methyl-2-oxobutanoic acid + Acetyl-CoA <=> alpha-Isopropylmalate. alpha-Isopropylmalate + CoA <=> Acetyl-CoA + 3-Methyl-2-oxobutanoic acid + H2O (R01213, EC 2.3.3.13). Catalysed by 2-isopropylmalate synthase: leuA (EI420_12395), EI420_15695.
Step 2: alpha-Isopropylmalate => (2R,3S)-3-Isopropylmalate. alpha-Isopropylmalate <=> 2-Isopropylmaleate + H2O (R03968, EC 4.2.1.33). Catalysed by 3-isopropylmalate/(R)-2-methylmalate dehydratase large subunit: leuC (EI420_08360); 3-isopropylmalate/(R)-2-methylmalate dehydratase small subunit: leuD (EI420_08365). Then: (2R,3S)-3-Isopropylmalate <=> 2-Isopropylmaleate + H2O (R04001, EC 4.2.1.33). Catalysed by 3-isopropylmalate/(R)-2-methylmalate dehydratase large subunit: leuC; 3-isopropylmalate/(R)-2-methylmalate dehydratase small subunit: leuD.
Step 3: (2R,3S)-3-Isopropylmalate <=> 4-Methyl-2-oxopentanoate. (2R,3S)-3-Isopropylmalate + NAD+ <=> (2S)-2-Isopropyl-3-oxosuccinate + NADH + H+ (R04426, EC 1.1.1.85). Catalysed by 3-isopropylmalate dehydrogenase: leuB (EI420_08370). Then: 4-Methyl-2-oxopentanoate + CO2 <=> (2S)-2-Isopropyl-3-oxosuccinate (R01652). Non-enzymatic.

Reaction sequence 47 (genes listed for only part of it):
Step 1: Acetyl-CoA <=> Malonyl-CoA. ATP + Acetyl-CoA + HCO3- <=> ADP + Orthophosphate + Malonyl-CoA (R00742, EC 6.4.1.2). Catalysed by acetyl-CoA carboxylase, biotin carboxylase subunit: accC (EI420_10280); acetyl-CoA carboxylase carboxyl transferase subunit alpha: EI420_02610; acetyl-CoA carboxylase carboxyl transferase subunit beta: EI420_08405; acetyl-CoA carboxylase biotin carboxyl carrier protein: EI420_10275.
Step 2: Malonyl-CoA <=> Malonyl-[acyl-carrier protein]. Malonyl-CoA + Acyl-carrier protein <=> CoA + Malonyl-[acyl-carrier protein] (R01626, EC 2.3.1.39). Catalysed by [acyl-carrier-protein] S-malonyltransferase: fabD (EI420_11795).
Step 3: From the substrate of step 1: Acetyl-CoA <=> Acetyl-[acyl-carrier protein]. Reaction R01624. No gene is listed for this step.
Step 4: Acetyl-[acyl-carrier protein] + Malonyl-[acyl-carrier protein] <=> Acetoacetyl-[acp]. Reaction R04355 (EI420_00700, fabF), as in step 1 of reaction sequence 1.
- Alternative to steps 3-4: Acetyl-CoA + Malonyl-[acyl-carrier protein] <=> Acetoacetyl-[acp]. Acetyl-CoA + Malonyl-[acyl-carrier protein] <=> Acetoacetyl-[acp] + CoA + CO2 (R10707, EC 2.3.1.180). Catalysed by acetoacetyl-[acyl-carrier protein] synthase: EI420_16755.

This pathway is Metabolic pathways - Vreelandella venusta MA-ZP17-13.
KEGG pathway hvn01100
